1461580.3 (emmamglass/ProbioticsAndWomensHealth): Terpenoid backbone biosynthesis
Organism: Neobacillus jeddahensis
13 reactions and 16 genes.
The model file names no subsystems; reactions are grouped by the subsystem or pathway that their identifiers have in BiGG, VMH, KEGG or MetaCyc, so a group may be only a fragment of its pathway.
Identifiers like azz:DEW08_08080 are KEGG genes, often of other species, which seem to stand in for this genome's matching genes.

1. (E)-4-hydroxy-3-methylbut-2-en-1-yl-diphosphate:oxidized ferredoxin, EC 1.17.7.1
   2-C-methyl-D-erythritol2-4-cyclodiphosphate + 2 Reducedferredoxin + 2 H+ <=> 1-Hydroxy-2-methyl-2-butenyl 4-diphosphate + 2 Oxidizedferredoxin + H2O  (cytosol)
   Genes: azz:DEW08_08080 or gst:HW35_04340

2. (E)-4-hydroxy-3-methylbut-2-en-1-yl diphosphate reductase, EC 1.17.1.2
   NADH + H+ + 1-Hydroxy-2-methyl-2-butenyl 4-diphosphate => H2O + NAD + DMAPP  (cytosol)
   Genes: sth:STH1670 or gst:HW35_04390

3. Isopentenylpyrophosphate Isomerase, EC 5.3.3.2
   Isopentenyldiphosphate <=> DMAPP  (cytosol)
   Genes: cagg:HYG79_05200 or nmk:CHR53_18920

4. (2E,6E)-farnesyl diphosphate synthetase, EC 2.5.1.1
   Isopentenyldiphosphate + DMAPP => PPi + H+ + Geranyldiphosphate  (cytosol)
   Genes: gst:HW35_03960 or bsj:UP17_16075

5. (2E,6E)-farnesyl diphosphate synthase, EC 2.5.1.10
   Geranyldiphosphate + Isopentenyldiphosphate => Farnesyldiphosphate + PPi + H+  (cytosol)
   Genes: gst:HW35_03960 or bsj:UP17_16075

6. Trans,Trans-Farnesyl-Diphosphate:Isopentenyl-Diphosphate Farnesyltranstransferase, EC 2.5.1.29
   Isopentenyldiphosphate + Farnesyldiphosphate => Geranylgeranyl diphosphate + PPi + H+  (cytosol)
   Genes: gst:HW35_03960 or bsj:UP17_16075

7. Heppp Synthase, EC 2.5.1.30
   4 Isopentenyldiphosphate + Farnesyldiphosphate => all-trans-Heptaprenyl diphosphate + 4 PPi + 4 H+  (cytosol)
   Genes: gst:HW35_03360 or nmk:CHR53_18855

8. (E)-4-hydroxy-3-methylbut-2-en-1-yl diphosphate reductase, EC 1.17.1.2
   NADPH + H+ + 1-Hydroxy-2-methyl-2-butenyl 4-diphosphate => H2O + NADP + Isopentenyldiphosphate  (cytosol)
   Genes: sth:STH1670 or gst:HW35_04390

9. Di-Trans,Poly-Cis-Decaprenyl-Diphosphate:Isopentenyl-Diphosphate, EC 2.5.1.31
   trans,trans,cis-Geranylgeranyl diphosphate + 7 Isopentenyldiphosphate => Bactoprenyl diphosphate + 7 PPi + 7 H+  (cytosol)
   Genes: nmk:CHR53_09680

10. 1-Deoxy-D-xylulose-5-phosphate isomeroreductase, EC 1.1.1.267
   2-C-methyl-D-erythritol4-phosphate + NADP <=> NADPH + H+ + 1-deoxy-D-xylulose5-phosphate  (cytosol)
   Genes: gst:HW35_16795 or psim:KR76_10670

11. Protein-S Isoprenylcysteine O-Methyltransferase, EC 2.1.1.100
   Protein C-terminal S-farnesyl-L-cysteine + S-Adenosyl-L-methionine <=> Protein C-terminal S-farnesyl-L-cysteine methyl ester + S-Adenosyl-homocysteine  (cytosol)
   Genes: xtn:FD63_00170

12. 2-C-methyl-D-erythritol 2,4-cyclodiphosphate synthase, EC 4.6.1.12
   CMP + 2-C-methyl-D-erythritol2-4-cyclodiphosphate => 2-phospho-4--cytidine5-diphospho-2-C-methyl-D-erythritol  (cytosol)
   Genes: nmk:CHR53_00565

13. Cdp-Me Kinase, EC 2.7.1.148
   4--cytidine5-diphospho-2-C-methyl-D-erythritol + ATP <=> ADP + H+ + 2-phospho-4--cytidine5-diphospho-2-C-methyl-D-erythritol  (cytosol)
   Genes: nmk:CHR53_00280